AGORA2 Bacillus cereus MSX A1: Biosynthesis of 12-, 14- and 16-membered macrolides
Organism: Bacillus cereus MSX A1
3 reactions and 2 genes.

reaction | equation | compartment | EC | gene rule | PMID
S-Adenosyl-L-methionine: Avermectin B2b aglycone methyltransferase | Avermectin B2b aglycone + S-Adenosyl-L-methionine <=> S-Adenosyl-L-homocysteine + Avermectin A2b aglycone + H+ | cytosol | - | WP_000444387.1 or II5_RS18845 | -
S-Adenosyl-L-methionine: Avermectin B1a aglycone methyltransferase | Avermectin B1a aglycone + S-Adenosyl-L-methionine <=> S-Adenosyl-L-homocysteine + Avermectin A1a aglycone + H+ | cytosol | - | II5_RS18845 or WP_000444387.1 | -
S-Adenosyl-L-methionine:  Avermectin B1b aglycone methyltransferase | Avermectin B1b aglycone + S-Adenosyl-L-methionine <=> S-Adenosyl-L-homocysteine + Avermectin A1b aglycone + H+ | cytosol | - | II5_RS18845 or WP_000444387.1 | -

Genes: WP_000444387.1, II5_RS18845